Fatty Acid Degradation in an organism or community that the file does not name
Subsystem of 978_or_mb1_mdr_rdr_dp_mb2_lib_bz_fix (JorgeAEP/JorgeEspejel_MasterThesis), a genome-scale metabolic model of an organism or community that the file does not name. It holds 9 reactions and 9 genes.
The model file names no subsystems; reactions are grouped by the subsystem or pathway that their identifiers have in BiGG, VMH, KEGG or MetaCyc, so a group may be only a fragment of its pathway.

- Crotonoyl-CoA + H+ + NADH → Butanoyl-CoA + NAD+ in the cytosol. Acyl-CoA dehydrogenase (butanoyl-CoA) (EC 1.3.1.44, 1.3.1.9, 1.3.99.2), encoded by JMOCGI_01655 or JMOCGI_02085 or JMOCGI_04080. KEGG R01171; MetaNetX MNXR95305.
- H+ + Trans-Hex-2-enoyl-CoA + NADH ⇌ Hexanoyl-CoA (n-C6:0CoA) + NAD+ in the cytosol. Acyl-CoA dehydrogenase (hexanoyl-CoA) (EC 1.3.1.44), encoded by JMOCGI_02085. MetaNetX MNXR95308.
- NAD+ + Octanoyl-CoA (n-C8:0CoA) ⇌ H+ + NADH + Trans-Oct-2-enoyl-CoA in the cytosol. Acyl-CoA dehydrogenase (octanoyl-CoA) (EC 1.3.99.3), encoded by JMOCGI_02085. MetaNetX MNXR95310.
- ATP + CoA + Tetradecanoate (n-C14:0) → AMP + Diphosphate + Tetradecanoyl-CoA (n-C14:0CoA) in the cytosol. Fatty acid  CoA ligase  tetradecanoate, encoded by JMOCGI_00146 or JMOCGI_02157 or JMOCGI_03369. MetaNetX MNXR99145.
- NAD+ + Tetradecanoyl-CoA (n-C14:0CoA) ⇌ H+ + NADH + Trans-Tetradec-2-enoyl-CoA in the cytosol. Acyl-CoA dehydrogenase (tetradecanoyl-CoA) (EC 1.3.99.3), encoded by JMOCGI_02085. MetaNetX MNXR95315.
- ATP + CoA + Octadecanoate (n-C18:0) ⇌ AMP + Diphosphate + Stearyl CoA n C180CoA in the cytosol. Fatty acid  CoA ligase  octadecanoate (EC 6.2.1.3), encoded by JMOCGI_00146 or JMOCGI_02157 or JMOCGI_03369. Rhea 33615, 33616; MetaNetX MNXR99164.
- (S)-3-Hydroxybutanoyl-CoA ⇌ (R)-3-Hydroxybutyryl-CoA in the cytosol. 3 hydroxyacyl CoA dehydratase  3 hydroxybutanoyl CoA, encoded by JMOCGI_04797.
- (R)-3-Hydroxybutyryl-CoA + H2O → (R)-3-Hydroxybutanoate + CoA + H+ in the cytosol. R hydroxy acyl CoA thioesterase  C40, encoded by JMOCGI_01927.
- (S)-3-Hydroxybutanoyl-CoA + 4 H+ → Crotonyl-CoA + H2O in the cytosol. HBCH, encoded by JMOCGI_00917.

Genes: JMOCGI_01655, JMOCGI_02085, JMOCGI_04080, JMOCGI_00146, JMOCGI_02157, JMOCGI_03369, JMOCGI_04797, JMOCGI_00917, JMOCGI_01927